A KEGG organism pathway
Organism: Vibrio cholerae O1 El Tor MS6 (Prokaryotes > Bacteria > other Gammaproteobacteria > Vibrio)
The steps and any description are KEGG's general ones. This genome's genes are matched to them by orthology.

Reaction sequence 1
Step 1: Acetyl-CoA + Oxaloacetate <=> Citrate. Citrate + CoA <=> Acetyl-CoA + H2O + Oxaloacetate (R00351, EC 2.3.3.1, 2.3.3.5). Catalysed by citrate synthase: MS6_1852; 2-methylcitrate synthase: MS6_1115.
Step 2: Citrate <=> cis-Aconitate. Citrate <=> cis-Aconitate + H2O (R01325, EC 4.2.1.3). Catalysed by aconitate hydratase 2 / 2-methylisocitrate dehydratase: MS6_0422.
Step 3: cis-Aconitate <=> Isocitrate. Isocitrate <=> cis-Aconitate + H2O (R01900, EC 4.2.1.3). Catalysed by aconitate hydratase 2 / 2-methylisocitrate dehydratase: MS6_0422.
Step 4: Isocitrate => Glyoxylate. Isocitrate <=> Succinate + Glyoxylate (R00479, EC 4.1.3.1). Catalysed by isocitrate/methylisocitrate lyase: MS6_0550.
Step 5: Acetyl-CoA + Glyoxylate <=> (S)-Malate. (S)-Malate + CoA <=> Acetyl-CoA + H2O + Glyoxylate (R00472, EC 2.3.3.9). Catalysed by malate synthase: MS6_0549.
Step 6: (S)-Malate <=> Oxaloacetate. (S)-Malate + NAD+ <=> Oxaloacetate + NADH + H+ (R00342, EC 1.1.1.37). Catalysed by malate dehydrogenase: MS6_0285.

Reaction sequence 2 (genes listed for only part of it)
Step 1: D-Ribulose 1,5-bisphosphate => 2-Phosphoglycolate + 3-Phospho-D-glycerate. Reaction R03140. No gene is listed for this step.
Step 2: 2-Phosphoglycolate => Glycolate. 2-Phosphoglycolate + H2O <=> Glycolate + Orthophosphate (R01334, EC 3.1.3.18). Catalysed by phosphoglycolate phosphatase: MS6_2345.
Step 3: Glycolate + Oxygen <=> Glyoxylate + Hydrogen peroxide. Reaction R00475. No gene is listed for this step.
Step 4: Hydrogen peroxide => Oxygen. 2 Hydrogen peroxide <=> Oxygen + 2 H2O (R00009, EC 1.11.1.6). Catalysed by catalase: MS6_1368.
Step 5: From the product of step 3: Glyoxylate + L-Glutamate => 2-Oxoglutarate + Glycine. Glycine + 2-Oxoglutarate <=> Glyoxylate + L-Glutamate (R00372, EC 2.6.1.44). Catalysed by alanine-glyoxylate transaminase / serine-glyoxylate transaminase / serine-pyruvate transaminase: MS6_0246.
  Alternative to step 5: Glyoxylate => Glycine. L-Alanine + Glyoxylate <=> Pyruvate + Glycine (R00369, EC 2.6.1.44). Catalysed by alanine-glyoxylate transaminase / serine-glyoxylate transaminase / serine-pyruvate transaminase: MS6_0246.
Step 6: Glycine => L-Serine. 5,10-Methylenetetrahydrofolate + Glycine + H2O <=> Tetrahydrofolate + L-Serine (R00945, EC 2.1.2.1). Catalysed by glycine hydroxymethyltransferase: MS6_0738, MS6_A0258.
Step 7: L-Serine + Glyoxylate <=> Hydroxypyruvate + Glycine (R00588, EC 2.6.1.45). Catalysed by alanine-glyoxylate transaminase / serine-glyoxylate transaminase / serine-pyruvate transaminase: MS6_0246.
Step 8: Hydroxypyruvate => D-Glycerate. D-Glycerate + NAD+ <=> Hydroxypyruvate + NADH + H+ (R01388, EC 1.1.1.29). Catalysed by glycerate dehydrogenase: MS6_2231.
Step 9: D-Glycerate => 3-Phospho-D-glycerate. Reaction R01514. No gene is listed for this step.
Step 10: From the product of step 7: Glycine => Ammonia. Glycine + Tetrahydrofolate + NAD+ <=> 5,10-Methylenetetrahydrofolate + Ammonia + CO2 + NADH + H+ (R01221, EC 1.4.1.27). Catalysed by glycine cleavage system P protein (glycine dehydrogenase): MS6_A0255; dihydrolipoyl dehydrogenase: MS6_2142, MS6_2359; glycine cleavage system T protein (aminomethyltransferase): MS6_A0261; glycine cleavage system H protein: MS6_A0257.

Further reactions
  Acetyl-CoA => Acetoacetyl-CoA. 2 Acetyl-CoA <=> CoA + Acetoacetyl-CoA (R00238, EC 2.3.1.9). Catalysed by acetyl-CoA C-acetyltransferase: MS6_A0737.
  Acetoacetyl-CoA => (R)-3-Hydroxybutanoyl-CoA. (R)-3-Hydroxybutanoyl-CoA + NADP+ <=> Acetoacetyl-CoA + NADPH + H+ (R01977, EC 1.1.1.36). Catalysed by acetoacetyl-CoA reductase: MS6_A0738.
  Formate <=> CO2. Formate + NAD+ <=> H+ + CO2 + NADH (R00519, EC 1.17.1.9). Catalysed by formate dehydrogenase major subunit: MS6_1298; formate dehydrogenase iron-sulfur subunit: MS6_1297; formate dehydrogenase subunit gamma: MS6_1296.
  Glycolate <=> Glyoxylate. Glycolate + NAD+ <=> Glyoxylate + NADH + H+ (R00717, EC 1.1.1.29). Catalysed by glycerate dehydrogenase: MS6_2231.
  L-Glutamate => L-Glutamine. ATP + L-Glutamate + Ammonia <=> ADP + Orthophosphate + L-Glutamine (R00253, EC 6.3.1.2). Catalysed by glutamine synthetase: MS6_2461.
  D-Glycerate => 2-Phospho-D-glycerate. D-Glycerate + ATP <=> 2-Phospho-D-glycerate + ADP (R08572, EC 2.7.1.165). Catalysed by glycerate 2-kinase: MS6_A0942.
  Acetate => Acetyl-CoA. ATP + Acetate + CoA <=> AMP + Diphosphate + Acetyl-CoA (R00235, EC 6.2.1.1). Catalysed by acetyl-CoA synthetase: MS6_0160.
  4-Hydroxy-2-oxoglutarate <=> Pyruvate + Glyoxylate (R00470, EC 4.1.3.42). Catalysed by 2-dehydro-3-deoxyphosphogluconate aldolase / (4S)-4-hydroxy-2-oxoglutarate aldolase: MS6_0149.
  N-Formylderivatives => Formate. 10-Formyltetrahydrofolate + H2O <=> Formate + Tetrahydrofolate (R00944, EC 3.5.1.10). Catalysed by formyltetrahydrofolate deformylase: MS6_1748.

The pathway described above: Glyoxylate and dicarboxylate metabolism - Vibrio cholerae O1 El Tor MS6
KEGG pathway vcs00630
Class: Metabolism > Carbohydrate metabolism

Modules complete in this genome
  Glyoxylate cycle (M00012)
  Glycine cleavage system (M00621)
